Tetrahydrobiopterin metabolism in Aggregatibacter aphrophilus NJ8700
Subsystem of AGORA 1.03 Aggregatibacter aphrophilus NJ8700, a genome-scale metabolic model of Aggregatibacter aphrophilus NJ8700. It holds 3 reactions and 2 genes.

reaction | equation | compartment | EC | gene rule | PMID
6, 7-Dihydropteridine Reductase | 6,7-dihydrobiopterin + H+ + NADH → NAD+ + 5,6,7,8-tetrahydrobiopterin | cytosol | 1.5.1.34 | g.2675.peg.1431 | -
GTP Cyclohydrolase I | GTP + H2O → 7,8-dihydroneopterin 3-triphosphate(4-) + Formate + H+ | cytosol | 3.5.4.16 | 634176.4.peg.859 | -
NADPH:6, 7-Dihydropteridine Oxidoreductase Ec:1.5.1.34 | 6,7-dihydrobiopterin + H+ + NADPH → NADP+ + 5,6,7,8-tetrahydrobiopterin | cytosol | - | g.2675.peg.1431 | -

Genes: g.2675.peg.1431, 634176.4.peg.859